AAA027L06 (joshamilton/Hamilton_acI_2017): genome-scale metabolic model of an organism or community that the file does not name
File AAA027L06.xml in the GitHub repository joshamilton/Hamilton_acI_2017.

The model has 458 reactions, 596 metabolites and 271 genes. Metabolites by compartment: cytosol 596.
The model file names no subsystems; reactions are grouped by the subsystem or pathway that their identifiers have in BiGG, VMH, KEGG or MetaCyc, so a group may be only a fragment of its pathway.

Subsystems (reactions, genes):
- Reactions with no subsystem: 143, 58
- Purine metabolism: 21, 11
- Pyrimidine metabolism: 18, 20
- Phenylalanine, tyrosine and tryptophan biosynthesis: 16, 15
- Glycine, serine and threonine metabolism: 15, 18
- Cysteine and methionine metabolism: 13, 12
- Glycolysis / Gluconeogenesis: 13, 22
- Arginine and proline metabolism: 13, 13
- Folate biosynthesis: 12, 8
- Fatty acid elongation: 12, 4
- Alanine, aspartate and glutamate metabolism: 11, 11
- Pentose phosphate pathway: 11, 12
- Citrate cycle (TCA cycle): 10, 8
- Terpenoid backbone biosynthesis: 10, 6
- Valine, leucine and isoleucine degradation: 9, 7
- Pantothenate and CoA biosynthesis: 9, 6
- Valine, leucine and isoleucine biosynthesis: 8, 6
- Fatty acid biosynthesis: 8, 5
- Nicotinate and nicotinamide metabolism: 7, 5
- Histidine metabolism: 6, 8
- Pyruvate metabolism: 6, 8
- Peptidoglycan biosynthesis: 6, 7
- Propanoate metabolism: 6, 4
- Amino sugar and nucleotide sugar metabolism: 5, 4
- Ubiquinone and other terpenoid-quinone biosynthesis: 5, 5
- Fructose and mannose metabolism: 4, 5
- Glycerophospholipid metabolism: 4, 2
- One carbon pool by folate: 4, 2
- Lysine biosynthesis: 4, 4
- Porphyrin and chlorophyll metabolism: 4, 4
- Carotenoid biosynthesis: 3, 1
- D-Glutamine and D-glutamate metabolism: 3, 3
- Methane metabolism: 3, 4
- Vitamin B6 metabolism: 3, 4
- Streptomycin biosynthesis: 2, 3
- Thiamine metabolism: 2, 2
- Galactose metabolism: 2, 2
- D-Alanine metabolism: 2, 2
- Inositol phosphate metabolism: 2, 1
- Riboflavin metabolism: 2, 1
- Glycerolipid metabolism: 2, 4
- Carbon fixation in photosynthetic organisms: 2, 3
- long-chain fatty acid activation: 2, 1
- superpathway of chorismate metabolism: 1, 1
- beta-Alanine metabolism: 1, 1
- Butanoate metabolism: 1, 1
- ophiobolin F biosynthesis: 1, 1
- Glutathione metabolism: 1, 5
- Glyoxylate and dicarboxylate metabolism: 1, 1
- Pentose and glucuronate interconversions: 1, 1
- Ascorbate and aldarate metabolism: 1, 1
- sedoheptulose bisphosphate bypass: 1, 1
- Fatty Acid Degradation: 1, 3
- superpathway of histidine, purine, and pyrimidine biosynthesis: 1, 2
- aerobic respiration I (cytochrome c): 1, 2
- enterobacterial common antigen biosynthesis: 1, 1
- Carbon fixation pathways in prokaryotes: 1, 2
- acetoin degradation: 1, 1